Cyanate Degradation (SMP0354849)

Organism: Yersinia pseudotuberculosis YPIII
Category: Metabolite Pathway / Metabolic
Propagated by homology from SMP0002111

Description
The cyanate degradation pathway begins with the transportation of cyanate into the cytosol through a cynX transporter. Once inside the cytosol cyanate reacts with hydrogen carbonate and a hydrogen ion through a cyanase resulting in the release of carbon dioxide and carbamate. Carbamate reacts spontaneously with hydrogen resulting in the release of ammonium and carbon dioxide. Carbon dioxide reacts with water through carbonic anhydrase resulting in the release of hydrogen ion and hydrogen carbonate.